One subsystem of Generated from BioCyc Pathway/Genome Database (SystemsBioinformatics/pub-data), a genome-scale metabolic model of Pseudomonas putida KT2440: 4 reactions and 8 genes.
The model file names no subsystems; reactions are grouped by the subsystem or pathway that their identifiers have in BiGG, VMH, KEGG or MetaCyc, so a group may be only a fragment of its pathway.

- 2-trans, 4-cis-undecadienoyl-CoA + NADPH + H+ -> (3E)-undec-3-enoyl-CoA + NADP+ in the CCO-CYTOSOL. RXN-14776 (EC 1.3.1.34), encoded by PP_2008. BIOCYC: RXN-14776
- 6-cis, 3-oxo-tridecenoyl-CoA + coenzyme A <-> 4-cis-undecenoyl-CoA + acetyl-CoA in the CCO-CYTOSOL. RXN-14774 (EC 2.3.1.16), encoded by (PP_1377) or (PP_2051) or (PP_2137) or (PP_3754). BIOCYC: RXN-14774
- (3R)-hydroxy, 6-cis-tridecenoyl-CoA <-> 2-trans,6-cis-tridecadienoyl-CoA + H2O in the CCO-CYTOSOL. RXN-14772 (EC 4.2.1.119), encoded by (PP_0580) or (PP_3000) or (PP_4817). BIOCYC: RXN-14772
- (3R)-hydroxy-undecanoyl-CoA <-> (3E)-undec-2-enoyl-CoA + H2O in the CCO-CYTOSOL. RXN-14778 (EC 4.2.1.119), encoded by (PP_0580) or (PP_3000) or (PP_4817). BIOCYC: RXN-14778

Genes: PP_2008, PP_1377, PP_2051, PP_2137, PP_3754, PP_0580, PP_3000, PP_4817

Subsystem: 10-cis-heptadecenoyl-CoA degradation (yeast)